AGORA2 Salmonella enterica subsp enterica serovar Newport str JS09102: Tyrosine metabolism
Organism: Salmonella enterica subsp enterica serovar Newport str JS09102
19 reactions and 30 genes.

1. 3, 4-Dihydroxyphenylethyleneglycol:NAD+ Oxidoreductase, EC 1.1.1.1
   3,4-Dihydroxymandelaldehyde + H+ + NADH <-> 3,4-Dihydroxyphenylethyleneglycol + NAD+  (cytosol)
   Genes: G209_RS30830 or G209_RS37180 or WP_000864924.1 or WP_000152557.1 or G209_RS29940

2. 3-Hydroxyphenylacetate,NADH:oxygen oxidoreductase (3-hydroxylating), EC 1.14.13.3
   3-Hydroxyphenylacetate + H+ + NADH + O2 -> (3,4-dihydroxyphenyl)acetate + H2O + NAD+  (cytosol)
   Genes: G209_RS27665

3. 3,4-dihydroxyphenylacetate 2,3-dioxygenase, EC 1.13.11.15
   (3,4-dihydroxyphenyl)acetate + O2 -> 5-Carboxymethyl-2-hydroxymuconate semialdehyde + H+  (cytosol)
   Genes: (G209_RS27685 or WP_000516978.1) or (WP_000516978.1 or G209_RS27685)

4. 4 carboxy 2 hydroxymuconate 6 semialdehyde dehydrogenase, EC 1.1.1.312
   5-Carboxymethyl-2-hydroxymuconate semialdehyde + H2O + NAD+ -> 5-Carboxymethyl-2-hydroxymuconate + 2 H+ + NADH  (cytosol)
   Genes: G209_RS27680 or WP_000723524.1

5. 5 carboxymethyl 2 hydroxymuconate delta isomerase, EC 5.3.3.10
   5-Carboxymethyl-2-hydroxymuconate <-> 5-Carboxy-2-oxohept-3-enedioate  (cytosol)
   Genes: G209_RS27690

6. 5 carboxy 2 oxohept 3 enedioate decarboxylation, EC 4.1.1.68
   5-Carboxy-2-oxohept-3-enedioate + H+ -> 2-Hydroxyhepta-2-4-dienedioate + CO2  (cytosol)
   Genes: G209_RS27675

7. 2-hydroxyhepta-2,4-diene-1,7-dioate isomerase, EC 4.1.1.68
   2-Hydroxyhepta-2-4-dienedioate <-> 2-Oxohept-3-ene-1,7-dioate  (cytosol)
   Genes: G209_RS27675

8. 2-oxo-hept-3-ene-1,7-dioate hydratase, EC 4.2.1.-
   2-Oxohept-3-ene-1,7-dioate + H2O -> 2,4-Dihydroxyhept-2-enedioate  (cytosol)
   Genes: G209_RS27695 or WP_000884795.1

9. 2,4-dihydroxyhept-2-ene-1,7-dioic acid aldolase, EC 4.1.2.52
   2,4-Dihydroxyhept-2-enedioate -> Pyruvate + Succinic semialdehyde  (cytosol)
   Genes: WP_000785062.1 or G209_RS27700

10. Gentisate:oxygen 1,2-oxidoreductase (decyclizing)
   2,5-dihydroxybenzoate + O2 <-> H+ + Maleylpyruvate  (cytosol)
   Genes: WP_001289850.1 or G209_RS44780

11. 3-Maleylpyruvate cis-trans-isomerase
   Maleylpyruvate <-> 3-Fumarylpyruvate  (cytosol)
   Genes: WP_000861341.1 or WP_000969434.1

12. Arogenate dehydrogenase (NAD+), EC 1.3.1.43
   L-Arogenate + NAD+ <-> CO2 + NADH + L-tyrosine  (cytosol)
   Genes: 1275976.3.4780_10_23.peg

13. 2-iminoacetate synthase
   S-Adenosyl-L-methionine + NADPH + L-tyrosine <-> 5-Deoxyadenosine + H+ + Iminoglycine + L-methionine + NADP+ + p-Cresol  (cytosol)
   Genes: 1275976.3.4972.peg

14. Tyrosine Transaminase, EC 2.6.1.1, 2.6.1.5, 2.6.1.57, 2.6.1.9
   2-Oxoglutarate + L-tyrosine <-> 3-(4-hydroxyphenyl)pyruvate + L-glutamate  (cytosol)
   Genes: 1275976.3.1344_20.peg or 1275976.3.197_21.peg or 1275976.3.2079_21.peg or 1275976.3.5050_16.peg or 1275976.3.731_21.peg

15. 4-Hydroxyphenylpyruvate:oxygen oxidoreductase (decarboxylating)
   2 3-(4-hydroxyphenyl)pyruvate + O2 -> 2 4-hydroxyphenylacetate + 2 CO2  (cytosol)
   Genes: WP_000815309.1

16. 4-hydroxyphenylacetate,nadh[c]:oxygen oxidoreductase (3-hydroxylating), EC 1.14.13.3
   4-hydroxyphenylacetate + H+ + NADH + O2 -> (3,4-dihydroxyphenyl)acetate + H2O + NAD+  (cytosol)
   Genes: G209_RS27665

17. prephenate dehydrogenase, EC 1.3.1.12
   NAD+ + Prephenate -> 3-(4-hydroxyphenyl)pyruvate + CO2 + NADH  (cytosol)
   Genes: 1275976.3.4780_10_23.peg

18. PrephenateNADP+ oxidoreductase(decarboxylating), EC 1.3.1.13
   NADP+ + Prephenate -> 3-(4-hydroxyphenyl)pyruvate + CO2 + NADPH  (cytosol)
   Genes: G209_RS48890

19. Catechol O-Methyltransferase, EC 2.1.1.6
   S-Adenosyl-L-methionine + Tyramine -> N-methyltyraminium + S-Adenosyl-L-homocysteine + H+  (cytosol)
   Genes: G209_RS32515